Cardiolipin Biosynthesis CL(i-13:0/i-16:0/i-24:0/a-13:0) (SMP0058491, PW059416)

Organism: Homo sapiens
Category: Disease

Description
Cardiolipin (CL) is an important component of the inner mitochondrial membrane where it constitutes about 20% of the total lipid composition. It is essential for the optimal function of numerous enzymes that are involved in mitochondrial energy metabolism. (Wikipedia) Cardiolipin biosynthesis occurs mainly in the mitochondria, but there also exists an alternative synthesis route for CDP-diacylglycerol that takes place in the endoplasmic reticulum. This second route may supplement this pathway. All membrane-localized enzymes are coloured dark green in the image. First, dihydroxyacetone phosphate (or glycerone phosphate) from glycolysis is used by the cytosolic enzyme glycerol-3-phosphate dehydrogenase [NAD(+)] to synthesize sn-glycerol 3-phosphate. Second, the mitochondrial outer membrane enzyme glycerol-3-phosphate acyltransferase esterifies an acyl-group to the sn-1 position of sn-glycerol 3-phosphate to form 1-acyl-sn-glycerol 3-phosphate (lysophosphatidic acid or LPA). Third, the enzyme 1-acyl-sn-glycerol-3-phosphate acyltransferase converts LPA into phosphatidic acid (PA or 1,2-diacyl-sn-glycerol 3-phosphate) by esterifying an acyl-group to the sn-2 position of the glycerol backbone. PA is then transferred to the inner mitochondrial membrane to continue cardiolipin synthesis. Fourth, magnesium-dependent phosphatidate cytidylyltransferase catalyzes the conversion of PA into CDP-diacylglycerol. Fifth, CDP-diacylglycerol--glycerol-3-phosphate 3-phosphatidyltransferase synthesizes phosphatidylglycerophosphate (PGP). Sixth, phosphatidylglycerophosphatase and protein-tyrosine phosphatase dephosphorylates PGP to form phosphatidylglycerol (PG). Last, cardiolipin synthase catalyzes the synthesis of cardiolipin by transferring a phosphatidyl group from a second CDP-diacylglycerol to PG. It requires a divalent metal cation cofactor. Newly synthesized cardiolipins undergo remodeling, a process carried out by the enzyme tafazzin. A mutated tafazzin gene disrupts this post-synthetic remodeling and causes Barth syndrome (BTHS), an X-linked human disease (PMID: 16973164). BTHS patients seem to lack acyl specificity and consequently, many potential cardiolipin species can exist (PMID: 16226238).

Reactions
1. NADH + Dihydroxyacetone phosphate + Hydrogen Ion => NAD + Glycerol 3-phosphate; catalysed by Glycerol-3-phosphate dehydrogenase [NAD(+)], cytoplasmic (GPD1)
2. Isotridecanoyl-CoA + Glycerol 3-phosphate => Coenzyme A + LPA(i-13:0/0:0); catalysed by Glycerol-3-phosphate acyltransferase 1, mitochondrial (GPAM)
3. LPA(i-13:0/0:0) + Isohexadecanoyl-CoA => Coenzyme A + PA(i-13:0/i-16:0); catalysed by 1-acyl-sn-glycerol-3-phosphate acyltransferase epsilon (AGPAT5)
4. PA(i-13:0/i-16:0) + Cytidine triphosphate => CDP-DG(i-13:0/i-16:0) + Pyrophosphate; catalysed by Phosphatidate cytidylyltransferase 2 (CDS2); EC 2.7.7.41
5. CDP-DG(i-13:0/i-16:0) + Glycerol 3-phosphate => Cytidine monophosphate + PGP(i-13:0/i-16:0); catalysed by CDP-diacylglycerol--glycerol-3-phosphate 3-phosphatidyltransferase, mitochondrial (PGS1); EC 2.7.8.5
6. Water + PGP(i-13:0/i-16:0) => PG(i-13:0/i-16:0) + Phosphate; catalysed by Phosphatidylglycerophosphatase and protein-tyrosine phosphatase 1 (PTPMT1)
7. PG(i-13:0/i-16:0) + CDP-DG(i-24:0/a-13:0) => CL(i-13:0/i-16:0/i-24:0/a-13:0) + Cytidine monophosphate; catalysed by Cardiolipin synthase (CRLS1)

Linked pathways
Glycolysis via Dihydroxyacetone phosphate

Proteins
Phosphatidate cytidylyltransferase 2 (CDS2, O95674); Cardiolipin synthase (CRLS1, Q9UJA2); CDP-diacylglycerol--glycerol-3-phosphate 3-phosphatidyltransferase, mitochondrial (PGS1, Q32NB8); Glycerol-3-phosphate acyltransferase 1, mitochondrial (GPAM, Q9HCL2); Glycerol-3-phosphate dehydrogenase [NAD(+)], cytoplasmic (GPD1, P21695); Phosphatidylglycerophosphatase and protein-tyrosine phosphatase 1 (PTPMT1, Q8WUK0); 1-acyl-sn-glycerol-3-phosphate acyltransferase epsilon (AGPAT5, Q9NUQ2)

Metabolites
CDP-DG(i-13:0/i-16:0); CDP-DG(i-24:0/a-13:0); CL(i-13:0/i-16:0/i-24:0/a-13:0); Coenzyme A; Cytidine monophosphate; Cytidine triphosphate; Dihydroxyacetone phosphate; Glycerol 3-phosphate; Hydrogen Ion; Isohexadecanoyl-CoA; Isotridecanoyl-CoA; LPA(i-13:0/0:0); NAD; NADH; PA(i-13:0/i-16:0); PG(i-13:0/i-16:0); PGP(i-13:0/i-16:0); Phosphate; Pyrophosphate; Water

References
PMID 16678169, PMID 21173190, PMID 22409430, PMID 18238778, PMID 16460752, PMID 24549054, PMID 7772607, PMID 14702039, PMID 17974005